Burkholderia_sp._BT03_proteins_newids (pranjan77/syncom_tests): Oxidative Phosphorylation
Organism: Burkholderia sp. BT03
5 reactions and 26 genes.
The model file names no subsystems; reactions are grouped by the subsystem or pathway that their identifiers have in BiGG, VMH, KEGG or MetaCyc, so a group may be only a fragment of its pathway.

1. ATP synthase (four protons for one ATP) (periplasm), EC 3.6.3.14
   ADP [cytosol] + 4 H+ [periplasm] + Phosphate [cytosol] <-> ATP [cytosol] + H2O [cytosol] + 3 H+ [cytosol]
   Genes: (Burkholderia_sp__BT03_B5Z53_RS32290 and Burkholderia_sp__BT03_B5Z53_RS32295 and Burkholderia_sp__BT03_B5Z53_RS32300 and Burkholderia_sp__BT03_B5Z53_RS32305 and Burkholderia_sp__BT03_B5Z53_RS32315 and Burkholderia_sp__BT03_B5Z53_RS32320) or (Burkholderia_sp__BT03_B5Z53_RS32285 and Burkholderia_sp__BT03_B5Z53_RS32290 and Burkholderia_sp__BT03_B5Z53_RS32295 and Burkholderia_sp__BT03_B5Z53_RS32300 and Burkholderia_sp__BT03_B5Z53_RS32305 and Burkholderia_sp__BT03_B5Z53_RS32310 and Burkholderia_sp__BT03_B5Z53_RS32320) or (Burkholderia_sp__BT03_B5Z53_RS32285 and Burkholderia_sp__BT03_B5Z53_RS32290 and Burkholderia_sp__BT03_B5Z53_RS32295 and Burkholderia_sp__BT03_B5Z53_RS32300 and Burkholderia_sp__BT03_B5Z53_RS32305 and Burkholderia_sp__BT03_B5Z53_RS32310 and Burkholderia_sp__BT03_B5Z53_RS32320 and Burkholderia_sp__BT03_B5Z53_RS32325)

2. Cytochrome oxidase bd (menaquinol-8: 2 protons) (periplasm)
   2 H+ [cytosol] + Menaquinol 8 [cytosol] + 0.5 O2 [cytosol] -> H2O [cytosol] + 2 H+ [periplasm] + Menaquinone 8 [cytosol]
   Genes: Burkholderia_sp__BT03_B5Z53_RS34275 and Burkholderia_sp__BT03_B5Z53_RS34280

3. Cytochrome oxidase bd (ubiquinol-8: 2 protons) (periplasm)
   2 H+ [cytosol] + 0.5 O2 [cytosol] + Ubiquinol-8 [cytosol] -> H2O [cytosol] + 2 H+ [periplasm] + Ubiquinone-8 [cytosol]
   Genes: (Burkholderia_sp__BT03_B5Z53_RS09450 and Burkholderia_sp__BT03_B5Z53_RS09455) or (Burkholderia_sp__BT03_B5Z53_RS34275 and Burkholderia_sp__BT03_B5Z53_RS34280)

4. Polyphosphate kinase
   ATP + Phosphate -> ADP + Diphosphate  (cytosol)
   Genes: Burkholderia_sp__BT03_B5Z53_RS32930 or Burkholderia_sp__BT03_B5Z53_RS37595

5. Thioredoxin reductase (NADPH), EC 1.6.4.5, 1.8.1.9
   H+ + Nicotinamide adenine dinucleotide phosphate - reduced + Oxidized thioredoxin -> Nicotinamide adenine dinucleotide phosphate + Reduced thioredoxin  (cytosol)
   Genes: Burkholderia_sp__BT03_B5Z53_RS03460 or Burkholderia_sp__BT03_B5Z53_RS03910 or Burkholderia_sp__BT03_B5Z53_RS11155 or Burkholderia_sp__BT03_B5Z53_RS14695 or Burkholderia_sp__BT03_B5Z53_RS35430 or Burkholderia_sp__BT03_B5Z53_RS36185 or Burkholderia_sp__BT03_B5Z53_RS40375 or Burkholderia_sp__BT03_B5Z53_RS42855 or Burkholderia_sp__BT03_B5Z53_RS45725 or Burkholderia_sp__BT03_B5Z53_RS49915 or (Burkholderia_sp__BT03_B5Z53_RS24080 and Burkholderia_sp__BT03_B5Z53_RS36185) or (Burkholderia_sp__BT03_B5Z53_RS36185 and Burkholderia_sp__BT03_B5Z53_RS45725)